AGORA2 Bacillus subtilis subsp subtilis str JH642: Terpenoid backbone biosynthesis
Organism: Bacillus subtilis subsp subtilis str JH642
15 reactions and 8 genes.

- Glyceraldehyde 3-phosphate + proton + Pyruvate → Carbon dioxide + 1-deoxy-D-xylulose 5-phosphate in the cytosol. 1-deoxy-D-xylulose 5-phosphate synthase (EC 4.1.3.37), encoded by 535025.4.3651.peg.
- 1-deoxy-D-xylulose 5-phosphate + proton + Nicotinamide adenine dinucleotide phosphate - reduced ⇌ 2-C-methyl-D-erythritol 4-phosphate + Nicotinamide adenine dinucleotide phosphate in the cytosol. 1-deoxy-D-xylulose reductoisomerase, reversible (EC 1.1.1.267), no gene assigned.
- 2-C-methyl-D-erythritol 4-phosphate + CTP + proton → 4-(cytidine 5-diphospho)-2-C-methyl-D-erythritol + Diphosphate in the cytosol. 2-C-methyl-D-erythritol 4-phosphate cytidylyltransferase (EC 2.7.7.60), encoded by JH642_RS00595.
- 4-(cytidine 5-diphospho)-2-C-methyl-D-erythritol + ATP → 2-phospho-4-(cytidine 5-diphospho)-2-C-methyl-D-erythritol + ADP + proton in the cytosol. 4-(cytidine 5-diphospho)-2-C-methyl-D-erythritol kinase (EC 2.7.1.148), encoded by JH642_RS00285.
- 2-phospho-4-(cytidine 5-diphospho)-2-C-methyl-D-erythritol → 2-C-methyl-D-erythritol 2,4-cyclodiphosphate + CMP in the cytosol. 2-C-methyl-D-erythritol 2,4-cyclodiphosphate synthase (EC 4.6.1.12), encoded by JH642_RS00600.
- 2-C-methyl-D-erythritol 2,4-cyclodiphosphate + Nicotinamide adenine dinucleotide - reduced → 1-hydroxy-2-methyl-2-(E)-butenyl 4-diphosphate + Water + Nicotinamide adenine dinucleotide in the cytosol. 2C-methyl-D-erythritol 2,4 cyclodiphosphate dehydratase (EC 1.17.7.1), encoded by JH642_RS13650.
- 1-hydroxy-2-methyl-2-(E)-butenyl 4-diphosphate + proton + Nicotinamide adenine dinucleotide - reduced → Dimethylallyl diphosphate + Water + Nicotinamide adenine dinucleotide in the cytosol. 1-hydroxy-2-methyl-2-(E)-butenyl 4-diphosphate reductase (dmpp) (EC 1.17.1.2), encoded by JH642_RS13695.
- 1-hydroxy-2-methyl-2-(E)-butenyl 4-diphosphate + proton + Nicotinamide adenine dinucleotide phosphate - reduced ⇌ Dimethylallyl diphosphate + Water + Nicotinamide adenine dinucleotide phosphate in the cytosol. 4-hydroxy-3-methylbut-2-enyl diphosphate reductase (NADP), reversible (EC 1.17.1.2), encoded by JH642_RS13695.
- 1-hydroxy-2-methyl-2-(E)-butenyl 4-diphosphate + proton + Nicotinamide adenine dinucleotide - reduced → Water + Isopentenyl diphosphate + Nicotinamide adenine dinucleotide in the cytosol. 1-hydroxy-2-methyl-2-(E)-butenyl 4-diphosphate reductase (ipdp) (EC 1.17.1.2), encoded by JH642_RS13695.
- 2-trans,6-trans,10-trans-geranylgeranyl diphosphate(3-) + Isopentenyl diphosphate → all-trans-Pentaprenyl diphosphate + Diphosphate in the cytosol. geranylgeranyltranstransferase (EC 2.5.1.81), encoded by JH642_RS12425 or JH642_RS12435.
- Isopentenyl diphosphate + all-trans-Pentaprenyl diphosphate → all-trans-Hexaprenyl diphosphate + Diphosphate in the cytosol. trans-pentaprenyltranstransferase (EC 2.5.1.90), encoded by JH642_RS12425 or JH642_RS12435.
- all-trans-Hexaprenyl diphosphate + Isopentenyl diphosphate → all-trans-Heptaprenyl diphosphate + Diphosphate in the cytosol. trans-hexaprenyltranstransferase (EC 2.5.1.30), encoded by JH642_RS12435 and JH642_RS12425.
- all-trans-Heptaprenyl diphosphate + Isopentenyl diphosphate → all-trans-Octaprenyl diphosphate + Diphosphate in the cytosol. all-trans-Heptaprenyltransferase (EC 2.5.1.90), no gene assigned.
- Farnesyl diphosphate + 4 Isopentenyl diphosphate → all-trans-Heptaprenyl diphosphate + 4 Diphosphate in the cytosol. prenyl transferase (EC 2.5.1.30), no gene assigned.
- 1-hydroxy-2-methyl-2-(E)-butenyl 4-diphosphate + proton + Nicotinamide adenine dinucleotide phosphate - reduced → Water + Isopentenyl diphosphate + Nicotinamide adenine dinucleotide phosphate in the cytosol. isopentenyl-diphosphateNAD(P)+ oxidoreductase (EC 1.17.1.2), encoded by JH642_RS13695.